# Biosynthesis of cofactors - Citrobacter sp. XT1-2-2 (part 1 of 2)
KEGG pathway cix01240
Organism: Citrobacter sp. XT1-2-2 (Prokaryotes > Bacteria > Enterobacteria > Citrobacter)
Projected from a reference pathway through KEGG orthologs, so not all of it need apply to this organism.
Only part of this genome's gene assignments is listed here.
Class: Pathway map

Heme biosynthesis, plants and bacteria, glutamate => heme (module M00121, complete in this genome):
Step 1: L-Glutamate => L-Glutamyl-tRNA(Glu). tRNA(Glu) + L-Glutamate + ATP <=> L-Glutamyl-tRNA(Glu) + Diphosphate + AMP (R05578, EC 6.1.1.17). Catalysed by glutamyl-tRNA synthetase: gltX (M4I31_07115).
Step 2: L-Glutamyl-tRNA(Glu) => (S)-4-Amino-5-oxopentanoate. L-Glutamyl-tRNA(Glu) + NADPH + H+ <=> (S)-4-Amino-5-oxopentanoate + tRNA(Glu) + NADP+ (R04109, EC 1.2.1.70). Catalysed by glutamyl-tRNA reductase: hemA (M4I31_10390).
Step 3: (S)-4-Amino-5-oxopentanoate => 5-Aminolevulinate. 5-Aminolevulinate <=> (S)-4-Amino-5-oxopentanoate (R02272, EC 5.4.3.8). Catalysed by glutamate-1-semialdehyde 2,1-aminomutase: hemL (M4I31_19380).
Step 4: 5-Aminolevulinate => Porphobilinogen. 2 5-Aminolevulinate <=> Porphobilinogen + 2 H2O (R00036, EC 4.2.1.24). Catalysed by porphobilinogen synthase: hemB (M4I31_18095).
Step 5: Porphobilinogen => Hydroxymethylbilane. 4 Porphobilinogen + H2O <=> Hydroxymethylbilane + 4 Ammonia (R00084, EC 2.5.1.61). Catalysed by hydroxymethylbilane synthase: hemC (M4I31_23560).
Step 6: Hydroxymethylbilane => Uroporphyrinogen III. Hydroxymethylbilane <=> Uroporphyrinogen III + H2O (R03165, EC 4.2.1.75). Catalysed by uroporphyrinogen-III synthase: hemD (M4I31_23565).
Step 7: Uroporphyrinogen III => Coproporphyrinogen III. Uroporphyrinogen III <=> Coproporphyrinogen III + 4 CO2 (R03197, EC 4.1.1.37). Catalysed by uroporphyrinogen decarboxylase: hemE (M4I31_22370).
Step 8: Coproporphyrinogen III => Protoporphyrinogen IX. Coproporphyrinogen III + Oxygen <=> Protoporphyrinogen IX + 2 CO2 + 2 H2O (R03220, EC 1.3.3.3). Catalysed by coproporphyrinogen III oxidase: hemF (M4I31_06915). Alternatively: Coproporphyrinogen III + 2 S-Adenosyl-L-methionine <=> Protoporphyrinogen IX + 2 CO2 + 2 L-Methionine + 2 5'-Deoxyadenosine (R06895, EC 1.3.98.3). Catalysed by oxygen-independent coproporphyrinogen III oxidase: hemN (M4I31_23270).
Step 9: Protoporphyrinogen IX => Protoporphyrin. Protoporphyrinogen IX + 3 Quinone <=> Protoporphyrin + 3 Hydroquinone (R09489, EC 1.3.5.3). Catalysed by menaquinone-dependent protoporphyrinogen oxidase: hemG (M4I31_23350).
Step 10: Protoporphyrin => Heme. Protoporphyrin + Fe2+ <=> Heme + 2 H+ (R00310, EC 4.98.1.1). Catalysed by protoporphyrin/coproporphyrin ferrochelatase: hemH (M4I31_17505).

Cobalamin biosynthesis, cobyrinate a,c-diamide => cobalamin (module M00122, complete in this genome):
Step 1: Cob(II)yrinate a,c diamide => Adenosyl cobyrinate a,c diamide. 2 ATP + 2 Cob(II)yrinate a,c diamide + [Reduced NADPH---hemoprotein reductase] <=> 2 Triphosphate + 2 Adenosyl cobyrinate a,c diamide + [Oxidized NADPH---hemoprotein reductase] (R12184, EC 2.5.1.17). Catalysed by cob(I)alamin adenosyltransferase: M4I31_03285; cob(I)alamin adenosyltransferase: cobO (M4I31_10705), cobO (M4I31_16000).
Step 2: Adenosyl cobyrinate a,c diamide => Adenosyl cobyrinate hexaamide. Adenosyl cobyrinate a,c diamide + 4 L-Glutamine + 4 ATP + 4 H2O <=> Adenosyl cobyrinate hexaamide + 4 L-Glutamate + 4 Orthophosphate + 4 ADP (R05225, EC 6.3.5.10). Catalysed by adenosylcobyric acid synthase: M4I31_09245.
Step 3: Adenosyl cobyrinate hexaamide => Adenosyl cobinamide. ATP + Adenosyl cobyrinate hexaamide + (R)-1-Aminopropan-2-ol <=> ADP + Orthophosphate + Adenosyl cobinamide (R07302, EC 6.3.1.10). Catalysed by adenosylcobinamide-phosphate synthase: cbiB (M4I31_09170).
Step 4: Adenosyl cobinamide => Adenosyl cobinamide phosphate. Adenosyl cobinamide + ATP <=> Adenosyl cobinamide phosphate + ADP (R05221, EC 2.7.1.156). Catalysed by adenosylcobinamide kinase / adenosylcobinamide-phosphate guanylyltransferase: cobU (M4I31_09250). Alternatively: Adenosyl cobinamide + GTP <=> Adenosyl cobinamide phosphate + GDP (R06558, EC 2.7.1.156). Catalysed by adenosylcobinamide kinase / adenosylcobinamide-phosphate guanylyltransferase: cobU.
  Alternative to steps 3-4: Adenosyl cobyrinate hexaamide => Adenosyl cobinamide phosphate. Adenosyl cobyrinate hexaamide + D-1-Aminopropan-2-ol O-phosphate + ATP <=> Adenosyl cobinamide phosphate + ADP + Orthophosphate (R06529, EC 6.3.1.10). Catalysed by adenosylcobinamide-phosphate synthase: cbiB.
Step 5: Adenosyl cobinamide phosphate => Adenosine-GDP-cobinamide. Adenosyl cobinamide phosphate + GTP <=> Adenosine-GDP-cobinamide + Diphosphate (R05222, EC 2.7.7.62). Catalysed by adenosylcobinamide kinase / adenosylcobinamide-phosphate guanylyltransferase: cobU.
Step 6: New starting compound: Dimethylbenzimidazole => N1-(5-Phospho-alpha-D-ribosyl)-5,6-dimethylbenzimidazole. Nicotinate D-ribonucleotide + Dimethylbenzimidazole <=> Nicotinate + N1-(5-Phospho-alpha-D-ribosyl)-5,6-dimethylbenzimidazole + H+ (R04148, EC 2.4.2.21). Catalysed by nicotinate-nucleotide--dimethylbenzimidazole phosphoribosyltransferase: cobT (M4I31_09260).
Step 7: N1-(5-Phospho-alpha-D-ribosyl)-5,6-dimethylbenzimidazole => alpha-Ribazole. N1-(5-Phospho-alpha-D-ribosyl)-5,6-dimethylbenzimidazole + H2O <=> alpha-Ribazole + Orthophosphate (R04594, EC 3.1.3.73). Catalysed by alpha-ribazole phosphatase: M4I31_16385.
Step 8: Adenosine-GDP-cobinamide + alpha-Ribazole => Cobamide coenzyme. Cobamide coenzyme + GMP <=> Adenosine-GDP-cobinamide + alpha-Ribazole (R05223, EC 2.7.8.26). Catalysed by adenosylcobinamide-GDP ribazoletransferase: cobS (M4I31_09255).

Pimeloyl-ACP biosynthesis, BioC-BioH pathway, malonyl-ACP => pimeloyl-ACP (module M00572, complete in this genome):
Step 1: Malonyl-[acyl-carrier protein] => Malonyl-[acp] methyl ester. S-Adenosyl-L-methionine + Malonyl-[acyl-carrier protein] <=> S-Adenosyl-L-homocysteine + Malonyl-[acp] methyl ester (R09543, EC 2.1.1.197). Catalysed by malonyl-CoA O-methyltransferase: bioC (M4I31_15725).
Step 2: Malonyl-[acp] methyl ester => 3-Ketoglutaryl-[acp] methyl ester. Malonyl-[acp] methyl ester + Malonyl-[acyl-carrier protein] <=> 3-Ketoglutaryl-[acp] methyl ester + CO2 + Acyl-carrier protein (R10115, EC 2.3.1.179, 2.3.1.41). Catalysed by 3-oxoacyl-[acyl-carrier-protein] synthase I: fabB (M4I31_07410); 3-oxoacyl-[acyl-carrier-protein] synthase II: fabF (M4I31_14180).
Step 3: 3-Ketoglutaryl-[acp] methyl ester => 3-Hydroxyglutaryl-[acp] methyl ester. 3-Ketoglutaryl-[acp] methyl ester + NADPH + H+ <=> 3-Hydroxyglutaryl-[acp] methyl ester + NADP+ (R10116, EC 1.1.1.100). Catalysed by 3-oxoacyl-[acyl-carrier protein] reductase: fabG (M4I31_14190), M4I31_15350, M4I31_18885, M4I31_18890.
Step 4: 3-Hydroxyglutaryl-[acp] methyl ester => Enoylglutaryl-[acp] methyl ester. 3-Hydroxyglutaryl-[acp] methyl ester <=> Enoylglutaryl-[acp] methyl ester + H2O (R10117, EC 4.2.1.59). Catalysed by 3-hydroxyacyl-[acyl-carrier-protein] dehydratase: fabZ (M4I31_19255).
Step 5: Enoylglutaryl-[acp] methyl ester => Glutaryl-[acp] methyl ester. Enoylglutaryl-[acp] methyl ester + NADPH + H+ <=> Glutaryl-[acp] methyl ester + NADP+ (R10118, EC 1.3.1.10). Catalysed by enoyl-[acyl-carrier protein] reductase I: fabI (M4I31_10810).
Step 6: Glutaryl-[acp] methyl ester => 3-Ketopimeloyl-[acp] methyl ester. Glutaryl-[acp] methyl ester + Malonyl-[acyl-carrier protein] <=> 3-Ketopimeloyl-[acp] methyl ester + CO2 + Acyl-carrier protein (R10119, EC 2.3.1.179, 2.3.1.41). Catalysed by 3-oxoacyl-[acyl-carrier-protein] synthase I: fabB; 3-oxoacyl-[acyl-carrier-protein] synthase II: fabF.
Step 7: 3-Ketopimeloyl-[acp] methyl ester => 3-Hydroxypimeloyl-[acp] methyl ester. 3-Ketopimeloyl-[acp] methyl ester + NADPH + H+ <=> 3-Hydroxypimeloyl-[acp] methyl ester + NADP+ (R10120, EC 1.1.1.100). Catalysed by 3-oxoacyl-[acyl-carrier protein] reductase: fabG, M4I31_15350, M4I31_18885, M4I31_18890.
Step 8: 3-Hydroxypimeloyl-[acp] methyl ester => Enoylpimeloyl-[acp] methyl ester. 3-Hydroxypimeloyl-[acp] methyl ester <=> Enoylpimeloyl-[acp] methyl ester + H2O (R10121, EC 4.2.1.59). Catalysed by 3-hydroxyacyl-[acyl-carrier-protein] dehydratase: fabZ.
Step 9: Enoylpimeloyl-[acp] methyl ester => Pimeloyl-[acyl-carrier protein] methyl ester. Enoylpimeloyl-[acp] methyl ester + NADPH + H+ <=> Pimeloyl-[acyl-carrier protein] methyl ester + NADP+ (R10122, EC 1.3.1.10). Catalysed by enoyl-[acyl-carrier protein] reductase I: fabI.
Step 10: Pimeloyl-[acyl-carrier protein] methyl ester => Pimeloyl-[acyl-carrier protein]. Pimeloyl-[acyl-carrier protein] methyl ester + H2O <=> Pimeloyl-[acyl-carrier protein] + Methanol (R09725, EC 3.1.1.85). Catalysed by pimeloyl-[acyl-carrier protein] methyl ester esterase: bioH (M4I31_01615).

Riboflavin biosynthesis, plants and bacteria, GTP => riboflavin/FMN/FAD (module M00125, complete in this genome):
Step 1: GTP => 2,5-Diamino-6-(5-phospho-D-ribosylamino)pyrimidin-4(3H)-one. GTP + 4 H2O <=> Formate + 2,5-Diamino-6-(5-phospho-D-ribosylamino)pyrimidin-4(3H)-one + 2 Orthophosphate (R00425, EC 3.5.4.25). Catalysed by GTP cyclohydrolase II: ribA (M4I31_10750).
Step 2: 2,5-Diamino-6-(5-phospho-D-ribosylamino)pyrimidin-4(3H)-one => 5-Amino-6-(5'-phosphoribosylamino)uracil. 2,5-Diamino-6-(5-phospho-D-ribosylamino)pyrimidin-4(3H)-one + H2O <=> 5-Amino-6-(5'-phosphoribosylamino)uracil + Ammonia (R03459, EC 3.5.4.26). Catalysed by diaminohydroxyphosphoribosylaminopyrimidine deaminase / 5-amino-6-(5-phosphoribosylamino)uracil reductase: ribD (M4I31_17855).
Step 3: 5-Amino-6-(5'-phosphoribosylamino)uracil => 5-Amino-6-(5'-phospho-D-ribitylamino)uracil. 5-Amino-6-(5'-phospho-D-ribitylamino)uracil + NADP+ <=> 5-Amino-6-(5'-phosphoribosylamino)uracil + NADPH + H+ (R03458, EC 1.1.1.193). Catalysed by diaminohydroxyphosphoribosylaminopyrimidine deaminase / 5-amino-6-(5-phosphoribosylamino)uracil reductase: ribD.
Step 4: 5-Amino-6-(5'-phospho-D-ribitylamino)uracil => 5-Amino-6-(1-D-ribitylamino)uracil. 5-Amino-6-(5'-phospho-D-ribitylamino)uracil + H2O <=> 5-Amino-6-(1-D-ribitylamino)uracil + Orthophosphate (R07280, EC 3.1.3.104). Catalysed by FMN hydrolase / 5-amino-6-(5-phospho-D-ribitylamino)uracil phosphatase: M4I31_15375; FMN hydrolase / 5-amino-6-(5-phospho-D-ribitylamino)uracil phosphatase: yigB (M4I31_23525).
Step 5: New starting compound: D-Ribulose 5-phosphate => L-3,4-Dihydroxybutan-2-one 4-phosphate. D-Ribulose 5-phosphate <=> L-3,4-Dihydroxybutan-2-one 4-phosphate + Formate (R07281, EC 4.1.99.12). Catalysed by 3,4-dihydroxy 2-butanone 4-phosphate synthase: ribB (M4I31_03540).
Step 6: 5-Amino-6-(1-D-ribitylamino)uracil + L-3,4-Dihydroxybutan-2-one 4-phosphate => 6,7-Dimethyl-8-(D-ribityl)lumazine. 5-Amino-6-(1-D-ribitylamino)uracil + L-3,4-Dihydroxybutan-2-one 4-phosphate <=> 6,7-Dimethyl-8-(D-ribityl)lumazine + 2 H2O + Orthophosphate (R04457, EC 2.5.1.78). Catalysed by 6,7-dimethyl-8-ribityllumazine synthase: ribE (M4I31_17850).
Step 7: 6,7-Dimethyl-8-(D-ribityl)lumazine => Riboflavin. 2 6,7-Dimethyl-8-(D-ribityl)lumazine <=> Riboflavin + 5-Amino-6-(1-D-ribitylamino)uracil (R00066, EC 2.5.1.9). Catalysed by riboflavin synthase: M4I31_12685.
Step 8: Riboflavin => FMN. ATP + Riboflavin <=> ADP + FMN (R00549, EC 2.7.1.26). Catalysed by riboflavin kinase / FMN adenylyltransferase: ribF (M4I31_20075).
Step 9: FMN => FAD. ATP + FMN <=> Diphosphate + FAD (R00161, EC 2.7.7.2). Catalysed by riboflavin kinase / FMN adenylyltransferase: ribF.

Menaquinone biosynthesis, chorismate (+ polyprenyl-PP) => menaquinol (module M00116, complete in this genome):
Step 1: Chorismate <=> Isochorismate (R01717, EC 5.4.4.2). Catalysed by menaquinone-specific isochorismate synthase: menF (M4I31_07675).
Step 2: Isochorismate => 2-Succinyl-5-enolpyruvyl-6-hydroxy-3-cyclohexene-1-carboxylate. Isochorismate + 2-Oxoglutarate <=> 2-Succinyl-5-enolpyruvyl-6-hydroxy-3-cyclohexene-1-carboxylate + CO2 (R08165, EC 2.2.1.9). Catalysed by 2-succinyl-5-enolpyruvyl-6-hydroxy-3-cyclohexene-1-carboxylate synthase: menD (M4I31_07680).
Step 3: 2-Succinyl-5-enolpyruvyl-6-hydroxy-3-cyclohexene-1-carboxylate => (1R,6R)-6-Hydroxy-2-succinylcyclohexa-2,4-diene-1-carboxylate. 2-Succinyl-5-enolpyruvyl-6-hydroxy-3-cyclohexene-1-carboxylate <=> (1R,6R)-6-Hydroxy-2-succinylcyclohexa-2,4-diene-1-carboxylate + Pyruvate (R08166, EC 4.2.99.20). Catalysed by 2-succinyl-6-hydroxy-2,4-cyclohexadiene-1-carboxylate synthase: menH (M4I31_07685).
Step 4: (1R,6R)-6-Hydroxy-2-succinylcyclohexa-2,4-diene-1-carboxylate => 2-Succinylbenzoate. 2-Succinylbenzoate + H2O <=> (1R,6R)-6-Hydroxy-2-succinylcyclohexa-2,4-diene-1-carboxylate (R04031, EC 4.2.1.113). Catalysed by o-succinylbenzoate synthase: menC (M4I31_07695).
Step 5: 2-Succinylbenzoate => 2-Succinylbenzoyl-CoA. ATP + 2-Succinylbenzoate + CoA <=> AMP + Diphosphate + 2-Succinylbenzoyl-CoA (R04030, EC 6.2.1.26). Catalysed by o-succinylbenzoate---CoA ligase: menE (M4I31_07700).
Step 6: 2-Succinylbenzoyl-CoA => 1,4-Dihydroxy-2-naphthoyl-CoA. 2-Succinylbenzoyl-CoA <=> 1,4-Dihydroxy-2-naphthoyl-CoA + H2O (R07263, EC 4.1.3.36). Catalysed by naphthoate synthase: menB (M4I31_07690).
Step 7: 1,4-Dihydroxy-2-naphthoyl-CoA => 1,4-Dihydroxy-2-naphthoate. 1,4-Dihydroxy-2-naphthoyl-CoA + H2O <=> 1,4-Dihydroxy-2-naphthoate + CoA (R07262, EC 3.1.2.28). Catalysed by 1,4-dihydroxy-2-naphthoyl-CoA hydrolase: menI (M4I31_13035).
Step 8: 1,4-Dihydroxy-2-naphthoate + all-trans-Polyprenyl diphosphate => Demethylmenaquinol. all-trans-Polyprenyl diphosphate + 1,4-Dihydroxy-2-naphthoate <=> Demethylmenaquinol + Diphosphate + CO2 (R10757, EC 2.5.1.74). Catalysed by 1,4-dihydroxy-2-naphthoate polyprenyltransferase: menA (M4I31_22690).
Step 9: Demethylmenaquinol => Menaquinol. Demethylmenaquinol + S-Adenosyl-L-methionine <=> Menaquinol + S-Adenosyl-L-homocysteine (R09736, EC 2.1.1.163). Catalysed by demethylmenaquinone methyltransferase / 2-methoxy-6-polyprenyl-1,4-benzoquinol methylase: ubiE (M4I31_23435).

Ubiquinone biosynthesis, prokaryotes, chorismate (+ polyprenyl-PP) => ubiquinol (module M00117, complete in this genome):
Step 1: Chorismate <=> 4-Hydroxybenzoate. 4-Hydroxybenzoate + Pyruvate <=> Chorismate (R01302, EC 4.1.3.40). Catalysed by chorismate lyase: ubiC (M4I31_22070).
Step 2: 4-Hydroxybenzoate + all-trans-Polyprenyl diphosphate => 4-Hydroxy-3-polyprenylbenzoate. all-trans-Polyprenyl diphosphate + 4-Hydroxybenzoate <=> 4-Hydroxy-3-polyprenylbenzoate + Diphosphate (R05000, EC 2.5.1.39). Catalysed by 4-hydroxybenzoate polyprenyltransferase: ubiA (M4I31_22065).
Step 3: 4-Hydroxy-3-polyprenylbenzoate => 2-Polyprenylphenol. 2-Polyprenylphenol + CO2 <=> 4-Hydroxy-3-polyprenylbenzoate (R04985, EC 4.1.1.98). Catalysed by 4-hydroxy-3-polyprenylbenzoate decarboxylase: ubiD (M4I31_23395); flavin prenyltransferase: M4I31_04210, M4I31_04910, M4I31_07470.
Step 4: 2-Polyprenylphenol => 2-Polyprenyl-6-hydroxyphenol. 2-Polyprenylphenol + NADPH + H+ + Oxygen <=> 2-Polyprenyl-6-hydroxyphenol + NADP+ + H2O (R08768, EC 1.14.13.240). Catalysed by 2-polyprenylphenol 6-hydroxylase: ubiI (M4I31_04110).
Step 5: 2-Polyprenyl-6-hydroxyphenol => 2-Polyprenyl-6-methoxyphenol. 2-Polyprenyl-6-hydroxyphenol + S-Adenosyl-L-methionine <=> 2-Polyprenyl-6-methoxyphenol + S-Adenosyl-L-homocysteine (R08769, EC 2.1.1.222). Catalysed by 2-polyprenyl-6-hydroxyphenyl methylase / 3-demethylubiquinone-9 3-methyltransferase: ubiG (M4I31_07815).
Step 6: 2-Polyprenyl-6-methoxyphenol => 2-Methoxy-6-all-trans-polyprenyl-1,4-benzoquinol. 2-Polyprenyl-6-methoxyphenol + Oxygen <=> 2-Methoxy-6-all-trans-polyprenyl-1,4-benzoquinol + H2O (R12658, EC 1.14.13.-). Catalysed by 2-octaprenyl-6-methoxyphenol hydroxylase: ubiH (M4I31_04105).
Step 7: 2-Methoxy-6-all-trans-polyprenyl-1,4-benzoquinol => 5-Methoxy-2-methyl-3-(all-trans-polyprenyl)benzene-1,4-diol. S-Adenosyl-L-methionine + 2-Methoxy-6-all-trans-polyprenyl-1,4-benzoquinol <=> S-Adenosyl-L-homocysteine + 5-Methoxy-2-methyl-3-(all-trans-polyprenyl)benzene-1,4-diol (R09737, EC 2.1.1.201). Catalysed by demethylmenaquinone methyltransferase / 2-methoxy-6-polyprenyl-1,4-benzoquinol methylase: ubiE.
Step 8: 5-Methoxy-2-methyl-3-(all-trans-polyprenyl)benzene-1,4-diol => 3-Demethylubiquinol. 5-Methoxy-2-methyl-3-(all-trans-polyprenyl)benzene-1,4-diol + Reduced acceptor + Oxygen <=> 3-Demethylubiquinol + Acceptor + H2O (R12067, EC 1.14.99.60). Catalysed by 3-demethoxyubiquinol 3-hydroxylase: ubiF (M4I31_16300).
Step 9: 3-Demethylubiquinol => Ubiquinol. S-Adenosyl-L-methionine + 3-Demethylubiquinol <=> S-Adenosyl-L-homocysteine + Ubiquinol (R12657, EC 2.1.1.64). Catalysed by 2-polyprenyl-6-hydroxyphenyl methylase / 3-demethylubiquinone-9 3-methyltransferase: ubiG.

Tetrahydrofolate biosynthesis, GTP => THF (module M00126, complete in this genome):
Step 1: GTP => Formamidopyrimidine nucleoside triphosphate. GTP + H2O <=> Formamidopyrimidine nucleoside triphosphate (R00428, EC 3.5.4.16). Catalysed by GTP cyclohydrolase IA: folE (M4I31_08220).
Step 2: Formamidopyrimidine nucleoside triphosphate => 2,5-Diaminopyrimidine nucleoside triphosphate. Formamidopyrimidine nucleoside triphosphate + H2O <=> 2,5-Diaminopyrimidine nucleoside triphosphate + Formate (R05046, EC 3.5.4.16). Catalysed by GTP cyclohydrolase IA: folE.
Step 3: 2,5-Diaminopyrimidine nucleoside triphosphate <=> 2,5-Diamino-6-(5'-triphosphoryl-3',4'-trihydroxy-2'-oxopentyl)-amino-4-oxopyrimidine (R05048, EC 3.5.4.16). Catalysed by GTP cyclohydrolase IA: folE.
Step 4: 2,5-Diamino-6-(5'-triphosphoryl-3',4'-trihydroxy-2'-oxopentyl)-amino-4-oxopyrimidine => 7,8-Dihydroneopterin 3'-triphosphate. 7,8-Dihydroneopterin 3'-triphosphate + H2O <=> 2,5-Diamino-6-(5'-triphosphoryl-3',4'-trihydroxy-2'-oxopentyl)-amino-4-oxopyrimidine (R04639, EC 3.5.4.16). Catalysed by GTP cyclohydrolase IA: folE.
Step 5: 7,8-Dihydroneopterin 3'-triphosphate => Dihydroneopterin phosphate. 7,8-Dihydroneopterin 3'-triphosphate + H2O <=> Dihydroneopterin phosphate + Diphosphate (R04638, EC 3.6.1.67). Catalysed by dihydroneopterin triphosphate diphosphatase: nudB (M4I31_09845).
Step 6: Dihydroneopterin phosphate => 7,8-Dihydroneopterin. Reaction R04621.
  Alternative to steps 5-6: 7,8-Dihydroneopterin 3'-triphosphate => 7,8-Dihydroneopterin. 7,8-Dihydroneopterin 3'-triphosphate + 3 H2O <=> 7,8-Dihydroneopterin + 3 Orthophosphate (R04620, EC 3.1.3.1). Catalysed by alkaline phosphatase: phoA (M4I31_18040).
Step 7: 7,8-Dihydroneopterin => 6-(Hydroxymethyl)-7,8-dihydropterin. 7,8-Dihydroneopterin <=> Glycolaldehyde + 6-(Hydroxymethyl)-7,8-dihydropterin (R03504, EC 4.1.2.25). Catalysed by 7,8-dihydroneopterin aldolase/epimerase/oxygenase: folB (M4I31_03485).
Step 8: 6-(Hydroxymethyl)-7,8-dihydropterin => 6-Hydroxymethyl-7,8-dihydropterin diphosphate. ATP + 6-(Hydroxymethyl)-7,8-dihydropterin <=> AMP + 6-Hydroxymethyl-7,8-dihydropterin diphosphate (R03503, EC 2.7.6.3). Catalysed by 2-amino-4-hydroxy-6-hydroxymethyldihydropteridine diphosphokinase: folK (M4I31_19460).
Step 9: From the product of step 7: 6-(Hydroxymethyl)-7,8-dihydropterin => Dihydropteroate. 6-(Hydroxymethyl)-7,8-dihydropterin + 4-Aminobenzoate <=> Dihydropteroate + H2O (R03066, EC 2.5.1.15). Catalysed by dihydropteroate synthase: folP (M4I31_02775).
Step 10: From the product of step 8: 6-Hydroxymethyl-7,8-dihydropterin diphosphate => Dihydropteroate. 6-Hydroxymethyl-7,8-dihydropterin diphosphate + 4-Aminobenzoate <=> Diphosphate + Dihydropteroate (R03067, EC 2.5.1.15). Catalysed by dihydropteroate synthase: folP.
Step 11: Dihydropteroate => Dihydrofolate. ATP + Dihydropteroate + L-Glutamate <=> ADP + Orthophosphate + Dihydrofolate (R02237, EC 6.3.2.12, 6.3.2.17). Catalysed by dihydrofolate synthase / folylpolyglutamate synthase: folC (M4I31_07450).
Step 12: Dihydrofolate <=> Tetrahydrofolate. Tetrahydrofolate + NAD+ <=> Dihydrofolate + NADH + H+ (R00936, EC 1.5.1.3). Catalysed by dihydrofolate reductase: folA (M4I31_19915). Alternatively: Tetrahydrofolate + NADP+ <=> Dihydrofolate + NADPH + H+ (R00939, EC 1.5.1.3). Catalysed by dihydrofolate reductase: folA.

Siroheme biosynthesis, glutamyl-tRNA => siroheme (module M00846, complete in this genome):
Step 1: L-Glutamyl-tRNA(Glu) => (S)-4-Amino-5-oxopentanoate. Reaction R04109 (hemA), as in step 2 of module M00121.
Step 2: (S)-4-Amino-5-oxopentanoate => 5-Aminolevulinate. Reaction R02272 (hemL), as in step 3 of module M00121.
Step 3: 5-Aminolevulinate => Porphobilinogen. Reaction R00036 (hemB), as in step 4 of module M00121.
Step 4: Porphobilinogen => Hydroxymethylbilane. Reaction R00084 (hemC), as in step 5 of module M00121.
Step 5: Hydroxymethylbilane => Uroporphyrinogen III. Reaction R03165 (hemD), as in step 6 of module M00121.
Step 6: Uroporphyrinogen III => Precorrin 2. 2 S-Adenosyl-L-methionine + Uroporphyrinogen III <=> 2 S-Adenosyl-L-homocysteine + Precorrin 2 (R03194, EC 2.1.1.107). Catalysed by uroporphyrin-III C-methyltransferase / precorrin-2 dehydrogenase / sirohydrochlorin ferrochelatase: cysG (M4I31_01760); uroporphyrin-III C-methyltransferase: cobA (M4I31_16010); uroporphyrin-III C-methyltransferase: hemX (M4I31_23570).
Step 7: Precorrin 2 => Sirohydrochlorin. Precorrin 2 + NAD+ <=> Sirohydrochlorin + NADH + H+ (R03947, EC 1.3.1.76). Catalysed by uroporphyrin-III C-methyltransferase / precorrin-2 dehydrogenase / sirohydrochlorin ferrochelatase: cysG.
Step 8: Sirohydrochlorin => Siroheme. Siroheme + 2 H+ <=> Fe2+ + Sirohydrochlorin (R02864, EC 4.99.1.4). Catalysed by uroporphyrin-III C-methyltransferase / precorrin-2 dehydrogenase / sirohydrochlorin ferrochelatase: cysG.

Pyridoxal phosphate biosynthesis, erythrose-4P => pyridoxal-P (module M00124, complete in this genome):
Step 1: D-Erythrose 4-phosphate <=> 4-Phospho-D-erythronate. D-Erythrose 4-phosphate + NAD+ + H2O <=> 4-Phospho-D-erythronate + NADH + H+ (R01825, EC 1.2.1.72). Catalysed by D-erythrose 4-phosphate dehydrogenase: epd (M4I31_04010).
Step 2: 4-Phospho-D-erythronate <=> 2-Oxo-3-hydroxy-4-phosphobutanoate. 4-Phospho-D-erythronate + NAD+ <=> 2-Oxo-3-hydroxy-4-phosphobutanoate + NADH + H+ (R04210, EC 1.1.1.290). Catalysed by erythronate-4-phosphate dehydrogenase: pdxB (M4I31_07425).
Step 3: 2-Oxo-3-hydroxy-4-phosphobutanoate <=> O-Phospho-4-hydroxy-L-threonine. O-Phospho-4-hydroxy-L-threonine + 2-Oxoglutarate <=> 2-Oxo-3-hydroxy-4-phosphobutanoate + L-Glutamate (R05085, EC 2.6.1.52). Catalysed by phosphoserine aminotransferase: serC (M4I31_15130).
Step 4: O-Phospho-4-hydroxy-L-threonine => 2-Amino-3-oxo-4-phosphonooxybutyrate. O-Phospho-4-hydroxy-L-threonine + NAD+ <=> 2-Amino-3-oxo-4-phosphonooxybutyrate + NADH + H+ (R05681, EC 1.1.1.262). Catalysed by 4-hydroxythreonine-4-phosphate dehydrogenase: pdxA (M4I31_19895).
Step 5: 2-Amino-3-oxo-4-phosphonooxybutyrate => 3-Amino-2-oxopropyl phosphate. 2-Amino-3-oxo-4-phosphonooxybutyrate <=> 3-Amino-2-oxopropyl phosphate + CO2 (R07406, EC 1.1.1.262). Catalysed by 4-hydroxythreonine-4-phosphate dehydrogenase: pdxA.
Step 6: 3-Amino-2-oxopropyl phosphate => Pyridoxine phosphate. 3-Amino-2-oxopropyl phosphate + 1-Deoxy-D-xylulose 5-phosphate <=> Pyridoxine phosphate + Orthophosphate + 2 H2O (R05838, EC 2.6.99.2). Catalysed by pyridoxine 5-phosphate synthase: pdxJ (M4I31_06305).
Step 7: Pyridoxine phosphate => Pyridoxal phosphate. Pyridoxine phosphate + Oxygen <=> Hydrogen peroxide + Pyridoxal phosphate (R00278, EC 1.4.3.5). Catalysed by pyridoxamine 5'-phosphate oxidase: pdxH (M4I31_12565).

De novo pyrimidine biosynthesis, glutamine (+ PRPP) => UMP (module M00051, complete in this genome):
Step 1: L-Glutamine => Carbamoyl phosphate. 2 ATP + L-Glutamine + HCO3- + H2O <=> 2 ADP + Orthophosphate + L-Glutamate + Carbamoyl phosphate (R00575, EC 6.3.5.5). Catalysed by carbamoyl-phosphate synthase large subunit: carB (M4I31_19995); carbamoyl-phosphate synthase small subunit: carA (M4I31_20000).
Step 2: Carbamoyl phosphate => N-Carbamoyl-L-aspartate. Carbamoyl phosphate + L-Aspartate <=> Orthophosphate + N-Carbamoyl-L-aspartate (R01397, EC 2.1.3.2). Catalysed by aspartate carbamoyltransferase catalytic subunit: pyrB (M4I31_20880); aspartate carbamoyltransferase regulatory subunit: pyrI (M4I31_20885).
Step 3: N-Carbamoyl-L-aspartate => (S)-Dihydroorotate. (S)-Dihydroorotate + H2O <=> N-Carbamoyl-L-aspartate (R01993, EC 3.5.2.3). Catalysed by dihydroorotase: pyrC (M4I31_14345), M4I31_21035.
Step 4: (S)-Dihydroorotate => Orotate. (S)-Dihydroorotate + Quinone <=> Orotate + Hydroquinone (R01868, EC 1.3.5.2). Catalysed by dihydroorotate dehydrogenase: pyrD (M4I31_14980).
Step 5: Orotate + 5-Phospho-alpha-D-ribose 1-diphosphate => Orotidine 5'-phosphate. Orotidine 5'-phosphate + Diphosphate <=> Orotate + 5-Phospho-alpha-D-ribose 1-diphosphate (R01870, EC 2.4.2.10). Catalysed by orotate phosphoribosyltransferase: pyrE (M4I31_00525).
Step 6: Orotidine 5'-phosphate => UMP. Orotidine 5'-phosphate <=> UMP + CO2 (R00965, EC 4.1.1.23). Catalysed by orotidine-5'-phosphate decarboxylase: pyrF (M4I31_10770).

Pyrimidine ribonucleotide biosynthesis, UMP => UDP/UTP,CDP/CTP (module M00052, complete in this genome):
Step 1: UMP <=> UDP. ATP + UMP <=> ADP + UDP (R00158, EC 2.7.4.22). Catalysed by uridylate kinase: pyrH (M4I31_19300).
Step 2: UDP <=> UTP. ATP + UDP <=> ADP + UTP (R00156, EC 2.7.4.6). Catalysed by nucleoside-diphosphate kinase: ndk (M4I31_06570).
Step 3: UTP => CTP. ATP + UTP + Ammonia <=> ADP + Orthophosphate + CTP (R00571, EC 6.3.4.2). Catalysed by CTP synthase: pyrG (M4I31_04790). Alternatively: ATP + UTP + L-Glutamine + H2O <=> ADP + Orthophosphate + CTP + L-Glutamate (R00573, EC 6.3.4.2). Catalysed by CTP synthase: pyrG.
Step 4: CTP <=> CDP. ATP + CDP <=> ADP + CTP (R00570, EC 2.7.4.6). Catalysed by nucleoside-diphosphate kinase: ndk.

NAD biosynthesis, aspartate => quinolinate => NAD (module M00115, complete in this genome):
Step 1: L-Aspartate => Iminoaspartate. L-Aspartate + Oxygen <=> Iminoaspartate + Hydrogen peroxide (R00481, EC 1.4.3.16). Catalysed by L-aspartate oxidase: nadB (M4I31_06250).
Step 2: Iminoaspartate => Quinolinate. Quinolinate + 2 H2O + Orthophosphate <=> Iminoaspartate + Glycerone phosphate (R04292, EC 2.5.1.72). Catalysed by quinolinate synthase: nadA (M4I31_15865).
Step 3: Quinolinate => Nicotinate D-ribonucleotide. Nicotinate D-ribonucleotide + Diphosphate + CO2 <=> Quinolinate + 5-Phospho-alpha-D-ribose 1-diphosphate (R03348, EC 2.4.2.19). Catalysed by nicotinate-nucleotide pyrophosphorylase (carboxylating): nadC (M4I31_19625).
Step 4: Nicotinate D-ribonucleotide => Deamino-NAD+. ATP + Nicotinate D-ribonucleotide <=> Diphosphate + Deamino-NAD+ (R03005, EC 2.7.7.18). Catalysed by nicotinate-nucleotide adenylyltransferase: nadD (M4I31_16375).
Step 5: Deamino-NAD+ => NAD+. ATP + Deamino-NAD+ + Ammonia <=> AMP + Diphosphate + NAD+ (R00189, EC 6.3.1.5). Catalysed by NAD+ synthase: nadE (M4I31_13325).

Pantothenate biosynthesis, valine/L-aspartate => pantothenate (module M00119, complete in this genome):
Step 1: L-Valine <=> 3-Methyl-2-oxobutanoic acid. L-Valine + 2-Oxoglutarate <=> 3-Methyl-2-oxobutanoic acid + L-Glutamate (R01214, EC 2.6.1.42). Catalysed by branched-chain amino acid aminotransferase: M4I31_23735.
